Cardiolipin Biosynthesis CL(15:0/16:0/19:0/i-22:0) (SMP0204748, PW206441)

Organism: Homo sapiens
Category: Metabolic

Summary:
Cardiolipin (CL) is an important component of the inner mitochondrial membrane where it constitutes about 20% of the total lipid composition. It is essential for the optimal function of numerous enzymes that are involved in mitochondrial energy metabolism (Wikipedia). Cardiolipin biosynthesis occurs mainly in the mitochondria, but there also exists an alternative synthesis route for CDP-diacylglycerol that takes place in the endoplasmic reticulum. This second route may supplement this pathway. All membrane-localized enzymes are coloured dark green in the image. First, dihydroxyacetone phosphate (or glycerone phosphate) from glycolysis is used by the cytosolic enzyme glycerol-3-phosphate dehydrogenase [NAD(+)] to synthesize sn-glycerol 3-phosphate. Second, the mitochondrial outer membrane enzyme glycerol-3-phosphate acyltransferase esterifies an acyl-group to the sn-1 position of sn-glycerol 3-phosphate to form 1-acyl-sn-glycerol 3-phosphate (lysophosphatidic acid or LPA). Third, the enzyme 1-acyl-sn-glycerol-3-phosphate acyltransferase converts LPA into phosphatidic acid (PA or 1,2-diacyl-sn-glycerol 3-phosphate) by esterifying an acyl-group to the sn-2 position of the glycerol backbone. PA is then transferred to the inner mitochondrial membrane to continue cardiolipin synthesis. Fourth, magnesium-dependent phosphatidate cytidylyltransferase catalyzes the conversion of PA into CDP-diacylglycerol. Fifth, CDP-diacylglycerol--glycerol-3-phosphate 3-phosphatidyltransferase synthesizes phosphatidylglycerophosphate (PGP). Sixth, phosphatidylglycerophosphatase and protein-tyrosine phosphatase dephosphorylates PGP to form phosphatidylglycerol (PG). Last, cardiolipin synthase catalyzes the synthesis of cardiolipin by transferring a phosphatidyl group from a second CDP-diacylglycerol to PG. It requires a divalent metal cation cofactor.

References:
PMID 16678169, PMID 21173190, PMID 22409430, PMID 16460752, PMID 24549054, PMID 7772607, PMID 14702039, PMID 17974005